Ascorbate and aldarate metabolism in Ochrobactrum anthropi ATCC 49188
Subsystem of AGORA2 Ochrobactrum anthropi ATCC 49188, a genome-scale metabolic model of Ochrobactrum anthropi ATCC 49188, version 2.01. It holds 6 reactions and 6 genes.
Reactions are grouped by the subsystem they have in other AGORA2 strains.

1. L-Arabinose:NAD+ 1-oxidoreductase, EC 1.1.1.46
   L-arabinose + NAD+ <=> L-Arabinono-1,4-lactone + H+ + NADH  (cytoplasm)
   Genes: g.1468.peg.2733 or g.1468.peg.2733

2. L-Arabinonate hydro-lyase, EC 4.2.1.25
   L-Arabinonate <=> 2-Dehydro-3-deoxy-L-pentonate + H2O  (cytoplasm)
   Genes: g.1468.peg.4102

3. 2-Dehydro-3-deoxy-L-arabinonate hydro-lyase, EC 4.2.1.43
   2-Dehydro-3-deoxy-L-pentonate => 2,5-Dioxopentanoate + H2O  (cytoplasm)
   Genes: g.1468.peg.2947

4. galactarate dehydratase, EC 4.2.1.42
   D-Galactarate => 5-Dehydro-4-deoxy-D-glucarate + H2O  (cytoplasm)
   Genes: g.1468.peg.2359 or g.1468.peg.4301

5. 5-dehydro-4-deoxyglucarate aldolase, EC 4.1.2.20
   5-Dehydro-4-deoxy-D-glucarate => 2-Hydroxy-3-oxopropanoate + Pyruvate  (cytoplasm)
   Genes: g.1468.peg.1726

6. 2-dehydro-3-deoxyglucarate aldolase (EC 4.1.2.20)
   2-Hydroxy-3-oxopropanoate + Pyruvate <=> 2-Dehydro-3-deoxy-D-glucarate  (cytoplasm)
   Genes: g.1468.peg.1726